AAA028I14_SEED_model (celawson87/reverseEcology): Citrate cycle (TCA cycle)
Organism: an organism or community that the file does not name
3 reactions and 2 genes.
The model file names no subsystems; reactions are grouped by the subsystem or pathway that their identifiers have in BiGG, VMH, KEGG or MetaCyc, so a group may be only a fragment of its pathway.

1. isocitrate hydro-lyase, EC 4.2.1.3
   Isocitrate ⇌ cis-Aconitate + H2O  (cytosol_0)
   Genes: unknown gene and AAA028I14_CDS_488

2. citrate hydro-lyase, EC 4.2.1.3
   Citrate ⇌ cis-Aconitate + H2O  (cytosol_0)
   Genes: unknown gene and AAA028I14_CDS_488

3. (S)-Malate hydro-lyase, EC 4.2.1.2
   L-Malate ⇌ H2O + Fumarate  (cytosol_0)
   Genes: AAA028I14_CDS_533

Genes: AAA028I14_CDS_488, AAA028I14_CDS_533